AGORA2 Staphylococcus aureus M1521: Galactose metabolism
Organism: Staphylococcus aureus M1521
9 reactions and 6 genes.

reaction | equation | compartment | EC | gene rule | PMID
6PGALSZ: 6-phospho-beta-galactosidase | H2O + Lactose 6-phosphate <-> 6-Phospho-D-galactose + D-glucose | cytosol | 3.2.1.85 | - | -
6PGALSZ2i: 6-phospho-beta-galactosidase | H2O + Lactose 6-phosphate <-> 6-Phospho-D-galactose + beta D-glucose | cytosol | 3.2.1.85 | UEE_RS12950 | -
GAL6PI: galactose-6-phosphate isomerase | 6-Phospho-D-galactose <-> D-Tagatose 6-phosphate | cytosol | 5.3.1.26 | - | -
GLTPD: Galactitol-1-phosphate dehydrogenase | Galactitol 1-phosphate + NAD+ <-> H+ + NADH + D-Tagatose 6-phosphate | cytosol | 1.1.1.251 | UEE_RS16635 | -
GALK: Galactokinase | ATP + D-Galactose -> ADP + D-galactopyranose 1-phosphate + H+ | cytosol | 2.7.1.6 | - | -
UGLT: UDPglucose-Hexose-1-Phosphate Uridylyltransferase | D-galactopyranose 1-phosphate + UDPglucose <-> D-Glucose 1-phosphate + UDP-D-galactose(2-) | cytosol | 2.7.7.12 | - | -
GALU: UTP-Glucose-1-Phosphate Uridylyltransferase | D-Glucose 1-phosphate + H+ + UTP <-> Diphosphate + UDPglucose | cytosol | 2.7.7.9 | UEE_RS14445 | -
UDPG4E: UDPglucose 4-Epimerase | UDPglucose <-> UDP-D-galactose(2-) | cytosol | 5.1.3.2 | UEE_RS16045 or UEE_RS16220 | -
TGBPA: Tagatose-bisphosphate aldolase | D-Tagatose 1,6-biphosphate <-> Dihydroxyacetone phosphate + Glyceraldehyde 3-phosphate | cytosol | 4.1.2.40 | UEE_RS12965 | -

Genes: UEE_RS12950, UEE_RS14445, UEE_RS16635, UEE_RS12965, UEE_RS16045, UEE_RS16220